Metabolic pathways - Naumovozyma castellii (part 4 of 8)
KEGG pathway ncs01100
Organism: Naumovozyma castellii (Eukaryotes > Fungi > Ascomycetes > Saccharomycetes)
Projected from a reference pathway through KEGG orthologs, so not all of it need apply to this organism.

Phosphatidylethanolamine (PE) biosynthesis, PA => PS => PE (module M00093, complete in this genome):
3) Phosphatidylserine <=> Phosphatidylethanolamine. Phosphatidylserine <=> Phosphatidylethanolamine + CO2 (R02055, EC 4.1.1.65). Catalysed by phosphatidylserine decarboxylase: NCAS0A06990 (NCAS_0A06990), NCAS0G01980 (NCAS_0G01980).

Arginine biosynthesis, ornithine => arginine (module M00844, complete in this genome):
1) Carbamoyl phosphate + L-Ornithine <=> L-Citrulline. Carbamoyl phosphate + L-Ornithine <=> Orthophosphate + L-Citrulline (R01398, EC 2.1.3.3). Catalysed by ornithine carbamoyltransferase: NCAS0A09400 (NCAS_0A09400).
2) L-Citrulline + L-Aspartate <=> N-(L-Arginino)succinate. ATP + L-Citrulline + L-Aspartate <=> AMP + Diphosphate + N-(L-Arginino)succinate (R01954, EC 6.3.4.5). Catalysed by argininosuccinate synthase: NCAS0C03630 (NCAS_0C03630).
3) N-(L-Arginino)succinate <=> L-Arginine + Fumarate. N-(L-Arginino)succinate <=> Fumarate + L-Arginine (R01086, EC 4.3.2.1). Catalysed by argininosuccinate lyase: NCAS0A09010 (NCAS_0A09010).

Glycogen biosynthesis, glucose-1P => glycogen/starch (module M00854, complete in this genome):
1) D-Glucose 1-phosphate <=> UDP-glucose. Reaction R00289 (NCAS0A12570), as in step 3 of module M00549.
2) UDP-glucose <=> Amylose. UDP-glucose + Amylose <=> UDP + Amylose (R00292, EC 2.4.1.11). Catalysed by glycogen synthase: NCAS0A08870 (NCAS_0A08870), NCAS0D00640 (NCAS_0D00640); glycogenin: NCAS0B08120 (NCAS_0B08120).
3) From the substrate of step 1: D-Glucose 1-phosphate <=> ADP-glucose. Reaction R00948. No gene is listed for this step.
4) ADP-glucose <=> Amylose. Reaction R02421. No gene is listed for this step.
5) Amylose <=> Starch (R02110, EC 2.4.1.18). Catalysed by 1,4-alpha-glucan branching enzyme: NCAS0G03140 (NCAS_0G03140).

GDP-Man biosynthesis, Man => GDP-Man (module M01015, complete in this genome):
1) D-Mannose <=> D-Mannose 6-phosphate. ATP + D-Mannose <=> ADP + D-Mannose 6-phosphate (R01326, EC 2.7.1.1). Catalysed by hexokinase: NCAS0A00340, NCAS0B08930, NCAS0E00180, NCAS0F04080.
2) D-Mannose 6-phosphate <=> D-Mannose 1-phosphate (R01818, EC 5.4.2.8). Catalysed by phosphomannomutase: NCAS0E01510 (NCAS_0E01510).
3) D-Mannose 1-phosphate <=> GDP-mannose. GTP + D-Mannose 1-phosphate <=> Diphosphate + GDP-mannose (R00885, EC 2.7.7.13). Catalysed by mannose-1-phosphate guanylyltransferase: NCAS0A02430 (NCAS_0A02430), NCAS0J01350 (NCAS_0J01350).

Polyamine biosynthesis, arginine => ornithine => putrescine (module M00134, complete in this genome):
1) L-Arginine <=> L-Ornithine. L-Arginine + H2O <=> L-Ornithine + Urea (R00551, EC 3.5.3.1). Catalysed by arginase: NCAS0C01810 (NCAS_0C01810).
2) L-Ornithine <=> Putrescine. L-Ornithine <=> Putrescine + CO2 (R00670, EC 4.1.1.17). Catalysed by ornithine decarboxylase: NCAS0A02640 (NCAS_0A02640).

Cysteine biosynthesis, homocysteine + serine => cysteine (module M00338, complete in this genome):
1) L-Serine + L-Homocysteine <=> L-Cystathionine. L-Serine + L-Homocysteine <=> L-Cystathionine + H2O (R01290, EC 4.2.1.22). Catalysed by cystathionine beta-synthase: NCAS0C05620 (NCAS_0C05620).
2) L-Cystathionine <=> L-Cysteine. L-Cystathionine + H2O <=> L-Cysteine + Ammonia + 2-Oxobutanoate (R01001, EC 4.4.1.1). Catalysed by cystathionine gamma-lyase: NCAS0F01520 (NCAS_0F01520).

Sphingosine degradation (module M00100, complete in this genome):
1) Sphingosine <=> Sphingosine 1-phosphate. Sphingosine + ATP <=> Sphingosine 1-phosphate + ADP (R01926, EC 2.7.1.91). Catalysed by sphingosine kinase: NCAS0D02510 (NCAS_0D02510), NCAS0F00230 (NCAS_0F00230).
2) Sphingosine 1-phosphate <=> Ethanolamine phosphate. Sphingosine 1-phosphate <=> Ethanolamine phosphate + Hexadecenal (R06516, EC 4.1.2.27). Catalysed by sphinganine-1-phosphate aldolase: NCAS0F02560 (NCAS_0F02560).

Glycogen degradation, glycogen => glucose-6P (module M00855, complete in this genome):
1) Starch <=> D-Glucose 1-phosphate. Starch + Orthophosphate <=> Amylose + D-Glucose 1-phosphate (R02111, EC 2.4.1.1). Catalysed by glycogen phosphorylase: NCAS0F03660 (NCAS_0F03660); glycogen debranching enzyme: NCAS0A15250 (NCAS_0A15250).
2) D-Glucose 1-phosphate <=> D-Glucose 6-phosphate (R08639, EC 5.4.2.2). Catalysed by phosphoglucomutase: NCAS0A04350, NCAS0C00410, NCAS0F01470.

Lipoic acid biosynthesis, eukaryotes, octanoyl-ACP => dihydrolipoyl-H (module M00882, complete in this genome):
1) Octanoyl-[acp] <=> [Glycine cleavage system H]-N6-octanoyl-L-lysine. Octanoyl-[acp] + Glycine cleavage system H <=> [Glycine cleavage system H]-N6-octanoyl-L-lysine + Acyl-carrier protein (R12428, EC 2.3.1.181). Catalysed by lipoyl(octanoyl) transferase 2: NCAS0C02820 (NCAS_0C02820).
2) [Glycine cleavage system H]-N6-octanoyl-L-lysine <=> Dihydrolipoylprotein. [Glycine cleavage system H]-N6-octanoyl-L-lysine + [Fe-S] cluster scaffold protein carrying a [4Fe-4S]2+ cluster + 2 S-Adenosyl-L-methionine + 2 Reduced [2Fe-2S] ferredoxin + 8 H+ <=> Dihydrolipoylprotein + [Fe-S] cluster scaffold protein + 2 Hydrogen sulfide + 4 Fe2+ + 2 L-Methionine + 2 5'-Deoxyadenosine + 2 Oxidized [2Fe-2S] ferredoxin (R12424, EC 2.8.1.8). Catalysed by lipoyl synthase: NCAS0B01780 (NCAS_0B01780).

Lipoic acid biosynthesis, octanoyl-CoA => dihydrolipoyl-E2 (module M00884, complete in this genome):
1) Octanoyl-CoA <=> [Lipoyl-carrier protein E2]-N6-octanoyl-L-lysine. Octanoyl-CoA + Lipoyl-carrier protein E2 <=> [Lipoyl-carrier protein E2]-N6-octanoyl-L-lysine + CoA (R12431, EC 2.3.1.-). Catalysed by octanoyl-CoA:protein transferase: NCAS0A09050 (NCAS_0A09050).
2) [Lipoyl-carrier protein E2]-N6-octanoyl-L-lysine <=> Enzyme N6-(dihydrolipoyl)lysine. [Lipoyl-carrier protein E2]-N6-octanoyl-L-lysine + [Fe-S] cluster scaffold protein carrying a [4Fe-4S]2+ cluster + 2 S-Adenosyl-L-methionine + 2 Reduced [2Fe-2S] ferredoxin + 8 H+ <=> Enzyme N6-(dihydrolipoyl)lysine + [Fe-S] cluster scaffold protein + 2 Hydrogen sulfide + 4 Fe2+ + 2 L-Methionine + 2 5'-Deoxyadenosine + 2 Oxidized [2Fe-2S] ferredoxin (R12423, EC 2.8.1.8). Catalysed by lipoyl synthase: NCAS0B01780.

Ergocalciferol biosynthesis, FPP => ergosterol/ergocalciferol (module M00102, partly present):
1) trans,trans-Farnesyl diphosphate <=> Presqualene diphosphate. 2 trans,trans-Farnesyl diphosphate <=> Diphosphate + Presqualene diphosphate (R00702, EC 2.5.1.21). Catalysed by farnesyl-diphosphate farnesyltransferase: NCAS0C00280 (NCAS_0C00280).
2) Presqualene diphosphate <=> Squalene. Presqualene diphosphate + NADPH + H+ <=> Diphosphate + Squalene + NADP+ (R02872, EC 2.5.1.21). Catalysed by farnesyl-diphosphate farnesyltransferase: NCAS0C00280.
3) Squalene <=> (S)-2,3-Epoxysqualene. Squalene + Oxygen + [Reduced NADPH---hemoprotein reductase] <=> (S)-2,3-Epoxysqualene + [Oxidized NADPH---hemoprotein reductase] + H2O (R02874, EC 1.14.14.17). Catalysed by squalene monooxygenase: NCAS0A06930 (NCAS_0A06930).
4) (S)-2,3-Epoxysqualene <=> Lanosterol (R03199, EC 5.4.99.7). Catalysed by lanosterol synthase: NCAS0H01640 (NCAS_0H01640).
5) Lanosterol <=> 4,4-Dimethyl-5alpha-cholesta-8,14,24-trien-3beta-ol. Lanosterol + 3 [Reduced NADPH---hemoprotein reductase] + 3 Oxygen <=> 4,4-Dimethyl-5alpha-cholesta-8,14,24-trien-3beta-ol + Formate + 3 [Oxidized NADPH---hemoprotein reductase] + 4 H2O (R05640, EC 1.14.14.154). Catalysed by sterol 14alpha-demethylase: NCAS0G00960 (NCAS_0G00960).
6) 4,4-Dimethyl-5alpha-cholesta-8,14,24-trien-3beta-ol <=> 14-Demethyllanosterol. 14-Demethyllanosterol + NADP+ <=> 4,4-Dimethyl-5alpha-cholesta-8,14,24-trien-3beta-ol + NADPH + H+ (R05639, EC 1.3.1.70). Catalysed by Delta14-sterol reductase: NCAS0I02580 (NCAS_0I02580).
7) 14-Demethyllanosterol <=> 4alpha-Methylzymosterol-4-carboxylate. 14-Demethyllanosterol + 6 Ferrocytochrome b5 + 3 Oxygen + 6 H+ <=> 4alpha-Methylzymosterol-4-carboxylate + 6 Ferricytochrome b5 + 4 H2O (R07509, EC 1.14.18.9). Catalysed by methylsterol monooxygenase: NCAS0A02240 (NCAS_0A02240), NCAS0A02420 (NCAS_0A02420).
8) 4alpha-Methylzymosterol-4-carboxylate <=> 3-Keto-4-methylzymosterol. 4alpha-Methylzymosterol-4-carboxylate + NADP+ <=> 3-Keto-4-methylzymosterol + NADPH + H+ + CO2 (R07494, EC 1.1.1.170). Catalysed by sterol-4alpha-carboxylate 3-dehydrogenase (decarboxylating): NCAS0A05210 (NCAS_0A05210).
9) 3-Keto-4-methylzymosterol <=> 4alpha-Methylzymosterol. 3-Keto-4-methylzymosterol + NADPH + H+ <=> 4alpha-Methylzymosterol + NADP+ (R07495, EC 1.1.1.270). Catalysed by 3-keto steroid reductase: NCAS0B03680 (NCAS_0B03680), NCAS0B05180 (NCAS_0B05180).
10) 4alpha-Methylzymosterol <=> 4alpha-Carboxy-5alpha-cholesta-8,24-dien-3beta-ol. 4alpha-Methylzymosterol + 6 Ferrocytochrome b5 + 3 Oxygen + 6 H+ <=> 4alpha-Carboxy-5alpha-cholesta-8,24-dien-3beta-ol + 6 Ferricytochrome b5 + 4 H2O (R12403, EC 1.14.18.9). Catalysed by methylsterol monooxygenase: NCAS0A02240, NCAS0A02420.
11) 4alpha-Carboxy-5alpha-cholesta-8,24-dien-3beta-ol <=> Zymosterone. 4alpha-Carboxy-5alpha-cholesta-8,24-dien-3beta-ol + NADP+ <=> Zymosterone + NADPH + H+ + CO2 (R12404, EC 1.1.1.170). Catalysed by sterol-4alpha-carboxylate 3-dehydrogenase (decarboxylating): NCAS0A05210.
12) Zymosterone <=> Zymosterol. Zymosterone + NADPH + H+ <=> Zymosterol + NADP+ (R12405, EC 1.1.1.270). Catalysed by 3-keto steroid reductase: NCAS0B03680, NCAS0B05180.
13) Zymosterol <=> Fecosterol. S-Adenosyl-L-methionine + Zymosterol <=> S-Adenosyl-L-homocysteine + Fecosterol (R04427, EC 2.1.1.41). Catalysed by sterol 24-C-methyltransferase: NCAS0H02570 (NCAS_0H02570).
14) Fecosterol <=> Episterol (R07497). Catalysed by C-8 sterol isomerase: NCAS0D04330 (NCAS_0D04330).
15) Episterol <=> 5-Dehydroepisterol. Reaction R07491. No gene is listed for this step.
16) 5-Dehydroepisterol <=> Ergosta-5,7,22,24(28)-tetraen-3beta-ol. 5-Dehydroepisterol + NADPH + H+ + Oxygen <=> Ergosta-5,7,22,24(28)-tetraen-3beta-ol + NADP+ + 2 H2O (R07506, EC 1.14.19.41). Catalysed by sterol 22-desaturase: NCAS0A12700 (NCAS_0A12700).
17) Ergosta-5,7,22,24(28)-tetraen-3beta-ol <=> Ergosterol. Ergosterol + NADP+ <=> Ergosta-5,7,22,24(28)-tetraen-3beta-ol + NADPH + H+ (R05641, EC 1.3.1.71). Catalysed by Delta24(24(1))-sterol reductase: NCAS0A03520 (NCAS_0A03520).
18) Ergosterol <=> Vitamin D2. Ergosterol + hn <=> Vitamin D2 (R03677). Non-enzymatic.

Tetrahydrofolate biosynthesis, GTP => THF (module M00126, partly present):
1) GTP <=> Formamidopyrimidine nucleoside triphosphate. GTP + H2O <=> Formamidopyrimidine nucleoside triphosphate (R00428, EC 3.5.4.16). Catalysed by GTP cyclohydrolase IA: NCAS0E04030 (NCAS_0E04030).
2) Formamidopyrimidine nucleoside triphosphate <=> 2,5-Diaminopyrimidine nucleoside triphosphate. Formamidopyrimidine nucleoside triphosphate + H2O <=> 2,5-Diaminopyrimidine nucleoside triphosphate + Formate (R05046, EC 3.5.4.16). Catalysed by GTP cyclohydrolase IA: NCAS0E04030.
3) 2,5-Diaminopyrimidine nucleoside triphosphate <=> 2,5-Diamino-6-(5'-triphosphoryl-3',4'-trihydroxy-2'-oxopentyl)-amino-4-oxopyrimidine (R05048, EC 3.5.4.16). Catalysed by GTP cyclohydrolase IA: NCAS0E04030.
4) 2,5-Diamino-6-(5'-triphosphoryl-3',4'-trihydroxy-2'-oxopentyl)-amino-4-oxopyrimidine <=> 7,8-Dihydroneopterin 3'-triphosphate. 7,8-Dihydroneopterin 3'-triphosphate + H2O <=> 2,5-Diamino-6-(5'-triphosphoryl-3',4'-trihydroxy-2'-oxopentyl)-amino-4-oxopyrimidine (R04639, EC 3.5.4.16). Catalysed by GTP cyclohydrolase IA: NCAS0E04030.
5) 7,8-Dihydroneopterin 3'-triphosphate <=> Dihydroneopterin phosphate. Reaction R04638. No gene is listed for this step.
6) Dihydroneopterin phosphate <=> 7,8-Dihydroneopterin. Reaction R04621. No gene is listed for this step.
* Alternative to steps 5-6: 7,8-Dihydroneopterin 3'-triphosphate <=> 7,8-Dihydroneopterin. 7,8-Dihydroneopterin 3'-triphosphate + 3 H2O <=> 7,8-Dihydroneopterin + 3 Orthophosphate (R04620, EC 3.1.3.1). Catalysed by alkaline phosphatase: NCAS0B02430 (NCAS_0B02430).
7) 7,8-Dihydroneopterin <=> 6-(Hydroxymethyl)-7,8-dihydropterin. 7,8-Dihydroneopterin <=> Glycolaldehyde + 6-(Hydroxymethyl)-7,8-dihydropterin (R03504, EC 4.1.2.25). Catalysed by dihydroneopterin aldolase / 2-amino-4-hydroxy-6-hydroxymethyldihydropteridine diphosphokinase / dihydropteroate synthase: NCAS0A00710 (NCAS_0A00710).
8) 6-(Hydroxymethyl)-7,8-dihydropterin <=> 6-Hydroxymethyl-7,8-dihydropterin diphosphate. ATP + 6-(Hydroxymethyl)-7,8-dihydropterin <=> AMP + 6-Hydroxymethyl-7,8-dihydropterin diphosphate (R03503, EC 2.7.6.3). Catalysed by dihydroneopterin aldolase / 2-amino-4-hydroxy-6-hydroxymethyldihydropteridine diphosphokinase / dihydropteroate synthase: NCAS0A00710.
9) From the product of step 7: 6-(Hydroxymethyl)-7,8-dihydropterin <=> Dihydropteroate. 6-(Hydroxymethyl)-7,8-dihydropterin + 4-Aminobenzoate <=> Dihydropteroate + H2O (R03066, EC 2.5.1.15). Catalysed by dihydroneopterin aldolase / 2-amino-4-hydroxy-6-hydroxymethyldihydropteridine diphosphokinase / dihydropteroate synthase: NCAS0A00710.
10) From the product of step 8: 6-Hydroxymethyl-7,8-dihydropterin diphosphate <=> Dihydropteroate. 6-Hydroxymethyl-7,8-dihydropterin diphosphate + 4-Aminobenzoate <=> Diphosphate + Dihydropteroate (R03067, EC 2.5.1.15). Catalysed by dihydroneopterin aldolase / 2-amino-4-hydroxy-6-hydroxymethyldihydropteridine diphosphokinase / dihydropteroate synthase: NCAS0A00710.
11) Dihydropteroate <=> Dihydrofolate. ATP + Dihydropteroate + L-Glutamate <=> ADP + Orthophosphate + Dihydrofolate (R02237, EC 6.3.2.12, 6.3.2.17). Catalysed by folylpolyglutamate synthase: NCAS0B01590 (NCAS_0B01590); dihydrofolate synthase: NCAS0A04290 (NCAS_0A04290).
12) Dihydrofolate <=> Tetrahydrofolate. Tetrahydrofolate + NAD+ <=> Dihydrofolate + NADH + H+ (R00936, EC 1.5.1.3). Catalysed by dihydrofolate reductase: NCAS0B01500 (NCAS_0B01500). Alternatively: Tetrahydrofolate + NADP+ <=> Dihydrofolate + NADPH + H+ (R00939, EC 1.5.1.3). Catalysed by dihydrofolate reductase: NCAS0B01500.

Methionine biosynthesis, aspartate => homoserine => methionine (module M00017, partly present):
1) L-Aspartate <=> 4-Phospho-L-aspartate. Reaction R00480 (NCAS0E03110), as in step 1 of module M00018.
2) 4-Phospho-L-aspartate <=> L-Aspartate 4-semialdehyde. Reaction R02291 (NCAS0B03400), as in step 2 of module M00018.
3) L-Aspartate 4-semialdehyde <=> L-Homoserine. Reaction R01773 (NCAS0A06370), as in step 3 of module M00018. Alternatively: Reaction R01775 (NCAS0A06370), as in step 3 of module M00018.
4) L-Homoserine <=> O-Succinyl-L-homoserine. Succinyl-CoA + L-Homoserine <=> CoA + O-Succinyl-L-homoserine (R01777, EC 2.3.1.46). Catalysed by homoserine O-acetyltransferase/O-succinyltransferase: NCAS0A00540 (NCAS_0A00540).
5) O-Succinyl-L-homoserine <=> L-Cystathionine. O-Succinyl-L-homoserine + L-Cysteine <=> L-Cystathionine + Succinate (R03260, EC 2.5.1.48). Catalysed by cystathionine gamma-synthase: NCAS0A06270 (NCAS_0A06270).
6) From the product of step 3: L-Homoserine <=> O-Phospho-L-homoserine. Reaction R01771 (NCAS0A06740), as in step 4 of module M00018.
7) O-Phospho-L-homoserine <=> L-Cystathionine. Reaction R13363. No gene is listed for this step.
8) L-Cystathionine <=> L-Homocysteine. Reaction R01286. No gene is listed for this step.
9) L-Homocysteine <=> L-Methionine. 5-Methyltetrahydropteroyltri-L-glutamate + L-Homocysteine <=> Tetrahydropteroyltri-L-glutamate + L-Methionine (R04405, EC 2.1.1.14). Catalysed by 5-methyltetrahydropteroyltriglutamate--homocysteine methyltransferase: NCAS0A14310 (NCAS_0A14310).

Photorespiration (module M00532, partly present):
1) D-Ribulose 1,5-bisphosphate <=> 2-Phosphoglycolate + 3-Phospho-D-glycerate. Reaction R03140. No gene is listed for this step.
2) 2-Phosphoglycolate <=> Glycolate. Reaction R01334. No gene is listed for this step.
3) Glycolate + Oxygen <=> Glyoxylate + Hydrogen peroxide. Reaction R00475. No gene is listed for this step.
4) Hydrogen peroxide => Oxygen. 2 Hydrogen peroxide <=> Oxygen + 2 H2O (R00009, EC 1.11.1.6). Catalysed by catalase: NCAS0B02460 (NCAS_0B02460), NCAS0E01190 (NCAS_0E01190).
5) From the product of step 3: Glyoxylate + L-Glutamate <=> 2-Oxoglutarate + Glycine. Glycine + 2-Oxoglutarate <=> Glyoxylate + L-Glutamate (R00372, EC 2.6.1.44). Catalysed by alanine-glyoxylate transaminase / serine-glyoxylate transaminase / serine-pyruvate transaminase: NCAS0C03790 (NCAS_0C03790).
* Alternative to step 5: Glyoxylate <=> Glycine. L-Alanine + Glyoxylate <=> Pyruvate + Glycine (R00369, EC 2.6.1.44). Catalysed by alanine-glyoxylate transaminase / serine-glyoxylate transaminase / serine-pyruvate transaminase: NCAS0C03790.
6) Glycine <=> L-Serine. Reaction R00945 (NCAS0B07350, NCAS0C03800), as in step 1 of module M00141.
7) L-Serine + Glyoxylate <=> Hydroxypyruvate + Glycine (R00588, EC 2.6.1.45). Catalysed by alanine-glyoxylate transaminase / serine-glyoxylate transaminase / serine-pyruvate transaminase: NCAS0C03790.
8) Hydroxypyruvate <=> D-Glycerate. D-Glycerate + NAD+ <=> Hydroxypyruvate + NADH + H+ (R01388, EC 1.1.1.26). Catalysed by glyoxylate reductase: NCAS0A00560 (NCAS_0A00560).
9) D-Glycerate <=> 3-Phospho-D-glycerate. ATP + D-Glycerate <=> ADP + 3-Phospho-D-glycerate (R01514, EC 2.7.1.31). Catalysed by D-glycerate 3-kinase: NCAS0A07300 (NCAS_0A07300).
10) From the product of step 7: Glycine <=> Ammonia. Reaction R01221 (NCAS0D03830, NCAS0J00500, NCAS0A10410, NCAS0A07530), as in step 4 of module M00621.

Siroheme biosynthesis, glutamyl-tRNA => siroheme (module M00846, partly present):
1) L-Glutamyl-tRNA(Glu) <=> (S)-4-Amino-5-oxopentanoate. Reaction R04109. No gene is listed for this step.
2) (S)-4-Amino-5-oxopentanoate <=> 5-Aminolevulinate. Reaction R02272. No gene is listed for this step.
3) 5-Aminolevulinate <=> Porphobilinogen. Reaction R00036 (NCAS0A01900), as in step 2 of module M00868.
4) Porphobilinogen <=> Hydroxymethylbilane. Reaction R00084 (NCAS0C02590), as in step 3 of module M00868.
5) Hydroxymethylbilane <=> Uroporphyrinogen III. Reaction R03165 (NCAS0B00550), as in step 4 of module M00868.
6) Uroporphyrinogen III <=> Precorrin 2. 2 S-Adenosyl-L-methionine + Uroporphyrinogen III <=> 2 S-Adenosyl-L-homocysteine + Precorrin 2 (R03194, EC 2.1.1.107). Catalysed by uroporphyrin-III C-methyltransferase: NCAS0C05410 (NCAS_0C05410).
7) Precorrin 2 <=> Sirohydrochlorin. Precorrin 2 + NAD+ <=> Sirohydrochlorin + NADH + H+ (R03947, EC 1.3.1.76). Catalysed by precorrin-2 dehydrogenase / sirohydrochlorin ferrochelatase: NCAS0H01490 (NCAS_0H01490).
8) Sirohydrochlorin <=> Siroheme. Siroheme + 2 H+ <=> Fe2+ + Sirohydrochlorin (R02864, EC 4.99.1.4). Catalysed by precorrin-2 dehydrogenase / sirohydrochlorin ferrochelatase: NCAS0H01490.

Heme biosynthesis, bacteria, glutamyl-tRNA => coproporphyrin III => heme (module M00926, partly present):
1) L-Glutamyl-tRNA(Glu) <=> (S)-4-Amino-5-oxopentanoate. Reaction R04109. No gene is listed for this step.
2) (S)-4-Amino-5-oxopentanoate <=> 5-Aminolevulinate. Reaction R02272. No gene is listed for this step.
3) 5-Aminolevulinate <=> Porphobilinogen. Reaction R00036 (NCAS0A01900), as in step 2 of module M00868.
4) Porphobilinogen <=> Hydroxymethylbilane. Reaction R00084 (NCAS0C02590), as in step 3 of module M00868.
5) Hydroxymethylbilane <=> Uroporphyrinogen III. Reaction R03165 (NCAS0B00550), as in step 4 of module M00868.
6) Uroporphyrinogen III <=> Coproporphyrinogen III. Reaction R03197 (NCAS0A10690), as in step 5 of module M00868.
7) Coproporphyrinogen III <=> Coproporphyrin III. Coproporphyrinogen III + 3 Oxygen <=> Coproporphyrin III + 3 Hydrogen peroxide (R04178, EC 1.3.3.15). Catalysed by protoporphyrinogen/coproporphyrinogen III oxidase: NCAS0E02050.
8) Coproporphyrin III <=> Fe-coproporphyrin III. Fe-coproporphyrin III + 2 H+ <=> Coproporphyrin III + Fe2+ (R11329, EC 4.99.1.9). Catalysed by protoporphyrin/coproporphyrin ferrochelatase: NCAS0E04220, NCAS0F00350.
9) Fe-coproporphyrin III <=> Heme. Reaction R11522. No gene is listed for this step.

Thiamine biosynthesis, pyridoxal-5P => TMP/thiamine/TPP (module M00898, partly present):
1) Glycine + NAD+ <=> ADP-5-ethyl-4-methylthiazole-2-carboxylate. NAD+ + Glycine + [Protein]-L-cysteine <=> ADP-5-ethyl-4-methylthiazole-2-carboxylate + Nicotinamide + [Protein]-dehydroalanine + 3 H2O (R10685, EC 2.4.2.60). Catalysed by cysteine-dependent adenosine diphosphate thiazole synthase: NCAS0D01750 (NCAS_0D01750).
2) ADP-5-ethyl-4-methylthiazole-2-carboxylate <=> 2-(2-Carboxy-4-methylthiazol-5-yl)ethyl phosphate. Reaction R10711. No gene is listed for this step.
3) New starting compound: Pyridoxal phosphate <=> 4-Amino-2-methyl-5-(phosphooxymethyl)pyrimidine. Reaction R10686. No gene is listed for this step.
4) 4-Amino-2-methyl-5-(phosphooxymethyl)pyrimidine <=> 4-Amino-5-hydroxymethyl-2-methylpyrimidine diphosphate. ATP + 4-Amino-2-methyl-5-(phosphooxymethyl)pyrimidine <=> ADP + 4-Amino-5-hydroxymethyl-2-methylpyrimidine diphosphate (R04509, EC 2.7.4.7). Catalysed by hydroxymethylpyrimidine/phosphomethylpyrimidine kinase / thiaminase: NCAS0C03670 (NCAS_0C03670).
5) 4-Amino-5-hydroxymethyl-2-methylpyrimidine diphosphate + 2-(2-Carboxy-4-methylthiazol-5-yl)ethyl phosphate <=> Thiamin monophosphate. 4-Amino-5-hydroxymethyl-2-methylpyrimidine diphosphate + 2-(2-Carboxy-4-methylthiazol-5-yl)ethyl phosphate <=> Thiamin monophosphate + Diphosphate + CO2 (R10712, EC 2.5.1.3). Catalysed by thiamine-phosphate diphosphorylase / hydroxyethylthiazole kinase: NCAS0A01010 (NCAS_0A01010).
6) Thiamin monophosphate <=> Thiamine. Thiamin monophosphate + H2O <=> Thiamine + Orthophosphate (R02135, EC 3.1.3.1, 3.1.3.2). Catalysed by alkaline phosphatase: NCAS0B02430; low molecular weight phosphotyrosine protein phosphatase: NCAS0A11220 (NCAS_0A11220).
7) Thiamine <=> Thiamin diphosphate. ATP + Thiamine <=> AMP + Thiamin diphosphate (R00619, EC 2.7.6.2). Catalysed by thiamine pyrophosphokinase: NCAS0H02310 (NCAS_0H02310).

Inositol phosphate metabolism, PI=> PIP2 => Ins(1,4,5)P3 => Ins(1,3,4,5)P4 (module M00130, partly present):
1) 1-Phosphatidyl-D-myo-inositol <=> 1-Phosphatidyl-1D-myo-inositol 4-phosphate. ATP + 1-Phosphatidyl-D-myo-inositol <=> ADP + 1-Phosphatidyl-1D-myo-inositol 4-phosphate (R03361, EC 2.7.1.67). Catalysed by phosphatidylinositol 4-kinase A: NCAS0A05930 (NCAS_0A05930); phosphatidylinositol 4-kinase type 2: NCAS0A09520 (NCAS_0A09520); phosphatidylinositol 4-kinase B: NCAS0A00620 (NCAS_0A00620).
2) 1-Phosphatidyl-1D-myo-inositol 4-phosphate <=> 1-Phosphatidyl-D-myo-inositol 4,5-bisphosphate. ATP + 1-Phosphatidyl-1D-myo-inositol 4-phosphate <=> ADP + 1-Phosphatidyl-D-myo-inositol 4,5-bisphosphate (R03469, EC 2.7.1.68). Catalysed by 1-phosphatidylinositol-4-phosphate 5-kinase: NCAS0B02920 (NCAS_0B02920), NCAS0C02720 (NCAS_0C02720).
3) 1-Phosphatidyl-D-myo-inositol 4,5-bisphosphate <=> D-myo-Inositol 1,4,5-trisphosphate. 1-Phosphatidyl-D-myo-inositol 4,5-bisphosphate + H2O <=> D-myo-Inositol 1,4,5-trisphosphate + 1,2-Diacyl-sn-glycerol (R03435, EC 3.1.4.11). Catalysed by phosphatidylinositol phospholipase C, delta: NCAS0D02230 (NCAS_0D02230).
4) D-myo-Inositol 1,4,5-trisphosphate <=> 1D-myo-Inositol 1,3,4,5-tetrakisphosphate. Reaction R03433. No gene is listed for this step.

Malonate semialdehyde pathway, propanoyl-CoA => acetyl-CoA (module M00013, partly present):
1) Propanoyl-CoA <=> Propenoyl-CoA. Propanoyl-CoA + Oxygen <=> Propenoyl-CoA + Hydrogen peroxide (R12356, EC 1.3.3.6). Catalysed by acyl-CoA oxidase: NCAS0E00630 (NCAS_0E00630).
2) Propenoyl-CoA <=> 3-Hydroxypropionyl-CoA. 3-Hydroxypropionyl-CoA <=> Propenoyl-CoA + H2O (R03045, EC 4.2.1.-). Catalysed by multifunctional beta-oxidation protein: NCAS0A04880 (NCAS_0A04880).
3) 3-Hydroxypropionyl-CoA <=> 3-Hydroxypropanoate. 3-Hydroxypropanoate + CoA <=> 3-Hydroxypropionyl-CoA + H2O (R03158, EC 3.1.2.4). Catalysed by 3-hydroxyisobutyryl-CoA hydrolase: NCAS0A10580 (NCAS_0A10580).
4) 3-Hydroxypropanoate <=> 3-Oxopropanoate. Reaction R01608. No gene is listed for this step.
5) 3-Oxopropanoate <=> Acetyl-CoA. Reaction R00705 or R00706. No gene is listed for this step.

Sphingosine biosynthesis (module M00099, partly present):
1) Palmitoyl-CoA <=> 3-Dehydrosphinganine. Palmitoyl-CoA + L-Serine <=> 3-Dehydrosphinganine + CoA + CO2 (R01281, EC 2.3.1.50). Catalysed by serine palmitoyltransferase: NCAS0B04340 (NCAS_0B04340), NCAS0F02130 (NCAS_0F02130).
2) 3-Dehydrosphinganine <=> Sphinganine. Sphinganine + NADP+ <=> 3-Dehydrosphinganine + NADPH + H+ (R02978, EC 1.1.1.102). Catalysed by 3-dehydrosphinganine reductase: NCAS0B07460 (NCAS_0B07460).
3) Sphinganine <=> Dihydroceramide. Acyl-CoA + Sphinganine <=> CoA + Dihydroceramide (R06517, EC 2.3.1.297). Catalysed by very-long-chain ceramide synthase: NCAS0A05070 (NCAS_0A05070), NCAS0F00970 (NCAS_0F00970).
4) Dihydroceramide <=> N-Acylsphingosine. Reaction R06519. No gene is listed for this step.
5) N-Acylsphingosine <=> Sphingosine. Reaction R01494. No gene is listed for this step.

Triacylglycerol biosynthesis (module M00089, partly present):
1) sn-Glycerol 3-phosphate <=> 1-Acyl-sn-glycerol 3-phosphate. sn-Glycerol 3-phosphate + Acyl-CoA <=> 1-Acyl-sn-glycerol 3-phosphate + CoA (R00851, EC 2.3.1.15). Catalysed by glycerol-3-phosphate O-acyltransferase / dihydroxyacetone phosphate acyltransferase: NCAS0B06810 (NCAS_0B06810), NCAS0C05390 (NCAS_0C05390).
2) 1-Acyl-sn-glycerol 3-phosphate <=> Phosphatidate. Phosphatidate + CoA <=> 1-Acyl-sn-glycerol 3-phosphate + Acyl-CoA (R02241, EC 2.3.1.51). Catalysed by lysophosphatidate acyltransferase: NCAS0A02390 (NCAS_0A02390); lysophospholipid acyltransferase: NCAS0F00340 (NCAS_0F00340); TAG lipase / steryl ester hydrolase / phospholipase A2 / LPA acyltransferase: NCAS0A03250, NCAS0G00340; 1-acylglycerol-3-phosphate O-acyltransferase: NCAS0F03450 (NCAS_0F03450).
3) Phosphatidate <=> 1,2-Diacyl-sn-glycerol. Phosphatidate + H2O <=> 1,2-Diacyl-sn-glycerol + Orthophosphate (R02239, EC 3.1.3.4). Catalysed by phosphatidate phosphatase LPIN: NCAS0D00920 (NCAS_0D00920).
4) 1,2-Diacyl-sn-glycerol <=> Triacylglycerol. Reaction R02251. No gene is listed for this step.

GPI-anchor remodeling (module M00983, partly present):
1) C22970 <=> C22971. C22970 + H2O <=> C22971 + Hexadecanoic acid (R13398, EC 3.-.-.-). Catalysed by GPI inositol-deacylase: NCAS0C03850 (NCAS_0C03850).
2) C22971 <=> C22963. C22971 + H2O <=> C22963 + Ethanolamine phosphate (R13399, EC 3.1.-.-). Catalysed by ethanolamine phosphate phosphodiesterase: NCAS0A13360 (NCAS_0A13360), NCAS0B03090 (NCAS_0B03090).
3) C22963 <=> C22964. C22963 + H2O <=> C22964 + Unsaturated fatty acid (R13394, EC 3.1.1.-). Catalysed by post-GPI attachment to proteins factor 3: NCAS0B08740 (NCAS_0B08740).
4) C22964 <=> C22965. Reaction R13396. No gene is listed for this step.

Inositol phosphate metabolism, Ins(1,3,4,5)P4 => Ins(1,3,4)P3 => myo-inositol (module M00131, partly present):
1) 1D-myo-Inositol 1,3,4,5-tetrakisphosphate <=> 1D-myo-Inositol 1,3,4-trisphosphate. 1D-myo-Inositol 1,3,4,5-tetrakisphosphate + H2O <=> 1D-myo-Inositol 1,3,4-trisphosphate + Orthophosphate (R03430, EC 3.1.3.56). Catalysed by inositol polyphosphate 5-phosphatase INPP5A: NCAS0C03510 (NCAS_0C03510).
2) 1D-myo-Inositol 1,3,4-trisphosphate <=> D-myo-Inositol 3,4-bisphosphate. Reaction R03427. No gene is listed for this step.
3) D-myo-Inositol 3,4-bisphosphate <=> 1D-myo-Inositol 3-phosphate. Reaction R04372. No gene is listed for this step.
4) 1D-myo-Inositol 3-phosphate <=> myo-Inositol. 1D-myo-Inositol 3-phosphate + H2O <=> myo-Inositol + Orthophosphate (R01187, EC 3.1.3.25). Catalysed by myo-inositol-1(or 4)-monophosphatase: NCAS0A06560 (NCAS_0A06560), NCAS0F02480 (NCAS_0F02480).

Glutathione biosynthesis, glutamate => glutathione (module M00118, partly present):
1) L-Glutamate <=> gamma-L-Glutamyl-L-cysteine. ATP + L-Glutamate + L-Cysteine <=> ADP + Orthophosphate + gamma-L-Glutamyl-L-cysteine (R00894, EC 6.3.2.2). Catalysed by glutamate---cysteine ligase catalytic subunit: NCAS0B07730 (NCAS_0B07730).
2) gamma-L-Glutamyl-L-cysteine <=> Glutathione. ATP + gamma-L-Glutamyl-L-cysteine + Glycine <=> ADP + Orthophosphate + Glutathione (R00497, EC 6.3.2.3). Catalysed by glutathione synthase: NCAS0I00440 (NCAS_0I00440).

Guanine ribonucleotide degradation, GMP => Urate (module M00959, partly present):
1) GMP <=> Guanosine. Reaction R01227. No gene is listed for this step.
2) Guanosine <=> Guanine. Guanosine + Orthophosphate <=> Guanine + alpha-D-Ribose 1-phosphate (R02147, EC 2.4.2.1). Catalysed by purine-nucleoside phosphorylase: NCAS0H00710 (NCAS_0H00710).
3) Guanine <=> Xanthine. Guanine + H2O <=> Xanthine + Ammonia (R01676, EC 3.5.4.3). Catalysed by guanine deaminase: NCAS0D00150 (NCAS_0D00150).
4) Xanthine <=> Urate. Reaction R02103 or R02107. No gene is listed for this step.

Further reactions:
* Palmitoyl-CoA <=> trans-Hexadec-2-enoyl-CoA. Palmitoyl-CoA + FAD <=> trans-Hexadec-2-enoyl-CoA + FADH2 (R01279, EC 1.3.3.6). Catalysed by acyl-CoA oxidase: NCAS0E00630.
* Tetradecanoyl-CoA <=> trans-Tetradec-2-enoyl-CoA. Tetradecanoyl-CoA + FAD <=> trans-Tetradec-2-enoyl-CoA + FADH2 (R03990, EC 1.3.3.6). Catalysed by acyl-CoA oxidase: NCAS0E00630.
* Lauroyl-CoA <=> 2-trans-Dodecenoyl-CoA. Lauroyl-CoA + FAD <=> 2-trans-Dodecenoyl-CoA + FADH2 (R03857, EC 1.3.3.6). Catalysed by acyl-CoA oxidase: NCAS0E00630.
* Decanoyl-CoA <=> trans-Dec-2-enoyl-CoA. Decanoyl-CoA + FAD <=> trans-Dec-2-enoyl-CoA + FADH2 (R04754, EC 1.3.3.6). Catalysed by acyl-CoA oxidase: NCAS0E00630.
* Octanoyl-CoA <=> trans-Oct-2-enoyl-CoA. Octanoyl-CoA + FAD <=> trans-Oct-2-enoyl-CoA + FADH2 (R03777, EC 1.3.3.6). Catalysed by acyl-CoA oxidase: NCAS0E00630.
